model_1 (rafaefarrukh/BSc_Thesis): Glycerophospholipid metabolism
Organism: an organism or community that the file does not name
57 reactions and 13 genes.
The model file names no subsystems; reactions are grouped by the subsystem or pathway that their identifiers have in BiGG, VMH, KEGG or MetaCyc, so a group may be only a fragment of its pathway.

1. 2 acyl acyl carrier protein glycerophospho glycerol acyltransferase  n C160 (2AACLPGT160)
   2-Acyl-sn-glycero-3-phosphoglycerol (n-C16:0) + Palmitoyl-ACP (n-C16:0ACP) -> Acyl carrier protein + Phosphatidylglycerol (dihexadecanoyl, n-C16:0)  (cytosol)
   Genes: BHNFPM_01290

2. 2 acyl acyl carrier protein glycerophospho glycerol acyltransferase  n C160 (2AACLPGT161)
   2-Acyl-sn-glycero-3-phosphoglycerol (n-C16:1) + Cis-hexadec-9-enoyl-[acyl-carrier protein] (n-C16:1) -> Acyl carrier protein + Phosphatidylglycerol (dihexadec-9-enoyl, n-C16:1)  (cytosol)
   Genes: BHNFPM_01290

3. 2 acyl acyl carrier protein glycerophospho glycerol acyltransferase  n C160 (2AACLPGT180)
   2-Acyl-sn-glycero-3-phosphoglycerol (n-C18:0) + Octadecanoyl-ACP (n-C18:0ACP) -> Acyl carrier protein + Phosphatidylglycerol (dioctadecanoyl, n-C18:0)  (cytosol)
   Genes: BHNFPM_01290

4. 2 acyl acyl carrier protein glycerophospho glycerol acyltransferase  n C160 (2AACLPGT181)
   2-Acyl-sn-glycero-3-phosphoglycerol (n-C18:1) + Cis-octadec-11-enoyl-[acyl-carrier protein] (n-C18:1) -> Acyl carrier protein + Phosphatidylglycerol (dioctadec-11-enoyl, n-C18:1)  (cytosol)
   Genes: BHNFPM_01290

5. 2 acyl acyl carrier protein glycerophospho glycerol acyltransferase  n C160 (2AACLPPEAT160)
   2-Acyl-sn-glycero-3-phosphoethanolamine (n-C16:0) + Palmitoyl-ACP (n-C16:0ACP) -> Acyl carrier protein + Phosphatidylethanolamine (dihexadecanoyl, n-C16:0)  (cytosol)
   Genes: BHNFPM_01290

6. 2 acyl acyl carrier protein glycerophospho glycerol acyltransferase  n C160 (2AACLPPEAT161)
   2-Acyl-sn-glycero-3-phosphoethanolamine (n-C16:1) + Cis-hexadec-9-enoyl-[acyl-carrier protein] (n-C16:1) -> Acyl carrier protein + Phosphatidylethanolamine (dihexadec-9enoyl, n-C16:1)  (cytosol)
   Genes: BHNFPM_01290

7. 2 acyl acyl carrier protein glycerophospho glycerol acyltransferase  n C160 (2AACLPPEAT180)
   2-Acyl-sn-glycero-3-phosphoethanolamine (n-C18:0) + Octadecanoyl-ACP (n-C18:0ACP) -> Acyl carrier protein + Phosphatidylethanolamine (dioctadecanoyl, n-C18:0)  (cytosol)
   Genes: BHNFPM_01290

8. 2 acyl acyl carrier protein glycerophospho glycerol acyltransferase  n C160 (2AACLPPEAT181)
   2-Acyl-sn-glycero-3-phosphoethanolamine (n-C18:1) + Cis-octadec-11-enoyl-[acyl-carrier protein] (n-C18:1) -> Acyl carrier protein + Phosphatidylethanolamine (dioctadec-11-enoyl, n-C18:1)  (cytosol)
   Genes: BHNFPM_01290

9. Acyl-(acyl carrier protein):phosphate acyltransferase (C16:0) (ACPPAT160)
   H+ + Palmitoyl-ACP (n-C16:0ACP) + Phosphate -> Acyl carrier protein + Hexadecanoyl-phosphate (n-C16:0)  (cytosol)
   Genes: BHNFPM_02001

10. Acyl-phosphate:glycerol-3-phosphate acyltransferase (C16:0) (APG3PAT160)
   Glycerol 3-phosphate + Hexadecanoyl-phosphate (n-C16:0) -> 1-hexadecanoyl-sn-glycerol 3-phosphate + H+ + Phosphate  (cytosol)
   Genes: BHNFPM_02200

11. 1-hexadecanoyl-sn-glycerol 3-phosphate O-acyltransferase (n-C16:0) (AGPAT160), EC 2.3.1.51
   1-hexadecanoyl-sn-glycerol 3-phosphate + Palmitoyl-ACP (n-C16:0ACP) -> Acyl carrier protein + 1,2-dihexadecanoyl-sn-glycerol 3-phosphate  (cytosol)
   Genes: BHNFPM_02730

12. CDP-diacylglycerol synthetase (n-C16:0) (DASYN160), EC 2.7.7.41
   CTP + H+ + 1,2-dihexadecanoyl-sn-glycerol 3-phosphate -> CDP-1,2-dihexadecanoylglycerol + Diphosphate  (cytosol)
   Genes: BHNFPM_02436 or BHNFPM_03223

13. CDPPT160
   CDP-1,2-dihexadecanoylglycerol + Myo-Inositol -> CMP + H+ + Phosphatidyl 1D myo inositol  (cytosol)

14. Acyl-(acyl carrier protein):phosphate acyltransferase (C16:1) (ACPPAT161)
   H+ + Cis-hexadec-9-enoyl-[acyl-carrier protein] (n-C16:1) + Phosphate -> Acyl carrier protein + Hexadecanoyl-phosphate (n-C16:1)  (cytosol)
   Genes: BHNFPM_02001

15. Acyl-phosphate:glycerol-3-phosphate acyltransferase (C16:1) (APG3PAT161)
   Glycerol 3-phosphate + Hexadecanoyl-phosphate (n-C16:1) -> 1-hexadec-9-enoyl-sn-glycerol 3-phosphate + H+ + Phosphate  (cytosol)
   Genes: BHNFPM_02200

16. 1-hexadec-7-enoyl-sn-glycerol 3-phosphate O-acyltransferase (n-C16:1) (AGPAT161), EC 2.3.1.51
   1-hexadec-9-enoyl-sn-glycerol 3-phosphate + Cis-hexadec-9-enoyl-[acyl-carrier protein] (n-C16:1) -> Acyl carrier protein + 1,2-dihexadec-9-enoyl-sn-glycerol 3-phosphate  (cytosol)
   Genes: BHNFPM_02730

17. CDP-diacylglycerol synthetase (n-C16:1) (DASYN161), EC 2.7.7.41
   CTP + H+ + 1,2-dihexadec-9-enoyl-sn-glycerol 3-phosphate -> CDP-1,2-dihexadec-9-enoylglycerol + Diphosphate  (cytosol)
   Genes: BHNFPM_02436 or BHNFPM_03223

18. Phosphatidylserine syntase (n-C16:1) (PSSA161), EC 2.7.8.8
   CDP-1,2-dihexadec-9-enoylglycerol + L-Serine -> CMP + H+ + Phosphatidylserine (dihexadec-9-enoyl, n-C16:1)  (cytosol)
   Genes: BHNFPM_02207 or BHNFPM_03016

19. Phosphatidylserine decarboxylase (n-C16:1) (PSD161), EC 4.1.1.65
   H+ + Phosphatidylserine (dihexadec-9-enoyl, n-C16:1) -> CO2 + Phosphatidylethanolamine (dihexadec-9enoyl, n-C16:1)  (cytosol)

20. Acyl-(acyl carrier protein):phosphate acyltransferase (C18:0) (ACPPAT180)
   H+ + Octadecanoyl-ACP (n-C18:0ACP) + Phosphate -> Acyl carrier protein + Octadecanoyl-phosphate (n-C18:0)  (cytosol)
   Genes: BHNFPM_02001

21. Acyl-phosphate:glycerol-3-phosphate acyltransferase (C18:0) (APG3PAT180)
   Glycerol 3-phosphate + Octadecanoyl-phosphate (n-C18:0) -> 1-octadecanoyl-sn-glycerol 3-phosphate + H+ + Phosphate  (cytosol)
   Genes: BHNFPM_02200

22. 1-octadecanoyl-sn-glycerol 3-phosphate O-acyltransferase (n-C18:0) (AGPAT180), EC 2.3.1.51
   1-octadecanoyl-sn-glycerol 3-phosphate + Octadecanoyl-ACP (n-C18:0ACP) -> Acyl carrier protein + 1,2-dioctadecanoyl-sn-glycerol 3-phosphate  (cytosol)
   Genes: BHNFPM_02730

23. CDP-diacylglycerol synthetase (n-C18:0) (DASYN180), EC 2.7.7.41
   CTP + H+ + 1,2-dioctadecanoyl-sn-glycerol 3-phosphate -> CDP-1,2-dioctadecanoylglycerol + Diphosphate  (cytosol)
   Genes: BHNFPM_02436 or BHNFPM_03223

24. Phosphatidylserine syntase (n-C18:0) (PSSA180), EC 2.7.8.8
   CDP-1,2-dioctadecanoylglycerol + L-Serine -> CMP + H+ + Phosphatidylserine (dioctadecanoyl, n-C18:0)  (cytosol)
   Genes: BHNFPM_02207 or BHNFPM_03016

25. Phosphatidylserine decarboxylase (n-C18:0) (PSD180), EC 4.1.1.65
   H+ + Phosphatidylserine (dioctadecanoyl, n-C18:0) -> CO2 + Phosphatidylethanolamine (dioctadecanoyl, n-C18:0)  (cytosol)

26. Acyl-(acyl carrier protein):phosphate acyltransferase (C18:1) (ACPPAT181)
   H+ + Cis-octadec-11-enoyl-[acyl-carrier protein] (n-C18:1) + Phosphate -> Acyl carrier protein + Octadecanoyl-phosphate (n-C18:1)  (cytosol)
   Genes: BHNFPM_02001

27. Acyl-phosphate:glycerol-3-phosphate acyltransferase (C18:1) (APG3PAT181)
   Glycerol 3-phosphate + Octadecanoyl-phosphate (n-C18:1) -> 1-octadec-11-enoyl-sn-glycerol 3-phosphate + H+ + Phosphate  (cytosol)
   Genes: BHNFPM_02200

28. 1-octadec-7-enoyl-sn-glycerol 3-phosphate O-acyltransferase (n-C18:1) (AGPAT181), EC 2.3.1.51
   1-octadec-11-enoyl-sn-glycerol 3-phosphate + Cis-octadec-11-enoyl-[acyl-carrier protein] (n-C18:1) -> Acyl carrier protein + 1,2-dioctadec-11-enoyl-sn-glycerol 3-phosphate  (cytosol)
   Genes: BHNFPM_02730

29. CDP-diacylglycerol synthetase (n-C18:1) (DASYN181), EC 2.7.7.41
   CTP + H+ + 1,2-dioctadec-11-enoyl-sn-glycerol 3-phosphate -> CDP-1,2-dioctadec-11-enoylglycerol + Diphosphate  (cytosol)
   Genes: BHNFPM_02436 or BHNFPM_03223

30. Phosphatidylglycerol synthase (n-C18:1) (PGSA181), EC 2.7.8.5
   CDP-1,2-dioctadec-11-enoylglycerol + Glycerol 3-phosphate -> CMP + H+ + Phosphatidylglycerophosphate (dioctadec-11-enoyl, n-C18:1)  (cytosol)

31. Aldose reductase (acetol) (ALR4x)
   Acetol cytosol + H+ + NADH -> (R)-Propane-1,2-diol + NAD+  (cytosol)

32. Diacylglycerol kinase (n-C16:0) (DAGK160), EC 2.7.1.107
   1,2-Diacyl-sn-glycerol (dihexadecanoyl, n-C16:0) + ATP -> ADP + H+ + 1,2-dihexadecanoyl-sn-glycerol 3-phosphate  (cytosol)
   Genes: BHNFPM_03294

33. Lysophospholipase L2 (2-acylglycerophosphoethanolamine, n-C16:1) (LPLIPAL2E161)
   2-Acyl-sn-glycero-3-phosphoethanolamine (n-C16:1) + H2O -> Sn-Glycero-3-phosphoethanolamine + H+ + Hexadecenoate (n-C16:1)  (cytosol)

34. Glycerophosphodiester phosphodiesterase (Glycerophosphoethanolamine) (GPDDA2), EC 3.1.4.2, 3.1.4.46
   Sn-Glycero-3-phosphoethanolamine + H2O -> Ethanolamine + Glycerol 3-phosphate + H+  (cytosol)
   Genes: BHNFPM_02838

35. Glycerol-3-phosphate acyltransferase (C16:0) (G3PAT160), EC 2.3.1.15
   Glycerol 3-phosphate + Palmitoyl-ACP (n-C16:0ACP) -> 1-hexadecanoyl-sn-glycerol 3-phosphate + Acyl carrier protein  (cytosol)
   Genes: BHNFPM_04357

36. Glycerol-3-phosphate acyltransferase (C16:1) (G3PAT161), EC 2.3.1.15
   Glycerol 3-phosphate + Cis-hexadec-9-enoyl-[acyl-carrier protein] (n-C16:1) -> 1-hexadec-9-enoyl-sn-glycerol 3-phosphate + Acyl carrier protein  (cytosol)
   Genes: BHNFPM_04357

37. Glycerol-3-phosphate acyltransferase (C18:0) (G3PAT180), EC 2.3.1.15
   Glycerol 3-phosphate + Octadecanoyl-ACP (n-C18:0ACP) -> 1-octadecanoyl-sn-glycerol 3-phosphate + Acyl carrier protein  (cytosol)
   Genes: BHNFPM_04357

38. Glycerol-3-phosphate acyltransferase (C18:1) (G3PAT181), EC 2.3.1.15
   Glycerol 3-phosphate + Cis-octadec-11-enoyl-[acyl-carrier protein] (n-C18:1) -> 1-octadec-11-enoyl-sn-glycerol 3-phosphate + Acyl carrier protein  (cytosol)
   Genes: BHNFPM_04357

39. Glycerol 3 phosphate dehydrogenase  NAD (G3PD1ir), EC 1.1.1.8, 1.1.1.94
   Dihydroxyacetone phosphate + H+ + NADH <-> Glycerol 3-phosphate + NAD+  (cytosol)
   Genes: BHNFPM_02722

40. Glycerol 3 phosphate dehydrogenase  menaquinone 7 (G3PD4)
   Glycerol 3-phosphate + Menaquinone 7 -> Dihydroxyacetone phosphate + Menaquinol 7  (cytosol)
   Genes: BHNFPM_02325

41. Lysophospholipase L2 (2-acylglycerophosphoglycerol, n-C18:1) (LPLIPAL2G181)
   2-Acyl-sn-glycero-3-phosphoglycerol (n-C18:1) + H2O -> Glycerophosphoglycerol + H+ + Octadecenoate (n-C18:1)  (cytosol)

42. Glycerophosphodiester phosphodiesterase (Glycerophosphoglycerol) (GPDDA4), EC 3.1.4.46
   Glycerophosphoglycerol + H2O -> Glycerol 3-phosphate + Glycerol + H+  (cytosol)
   Genes: BHNFPM_02838

43. Phosphatidylglycerol phosphate phosphatase (periplasm, n-C18:1) (PGPP181pp), EC 3.1.3.27
   H2O + Phosphatidylglycerophosphate (dioctadec-11-enoyl, n-C18:1) -> Phosphatidylglycerol (dioctadec-11-enoyl, n-C18:1) + Phosphate  (periplasm)

44. Phospholipase A1 (phosphatidylglycerol, n-C18:1) (periplasm) (PLIPA1G181pp)
   H2O + Phosphatidylglycerol (dioctadec-11-enoyl, n-C18:1) -> 2-Acyl-sn-glycero-3-phosphoglycerol (n-C18:1) + H+ + Octadecenoate (n-C18:1)  (periplasm)

45. Phospholipase A1 (phosphatidylethanolamine, n-C16:0) (periplasm) (PLIPA1E160pp), EC 3.1.1.32
   H2O + Phosphatidylethanolamine (dihexadecanoyl, n-C16:0) -> 2-Acyl-sn-glycero-3-phosphoethanolamine (n-C16:0) + H+ + Hexadecanoate (n-C16:0)  (periplasm)

46. Phospholipase A1 (phosphatidylethanolamine, n-C16:1) (periplasm) (PLIPA1E161pp)
   H2O + Phosphatidylethanolamine (dihexadec-9enoyl, n-C16:1) -> 2-Acyl-sn-glycero-3-phosphoethanolamine (n-C16:1) + H+ + Hexadecenoate (n-C16:1)  (periplasm)

47. Phospholipase A1 (phosphatidylethanolamine, n-C18:0) (periplasm) (PLIPA1E180pp), EC 3.1.1.32
   H2O + Phosphatidylethanolamine (dioctadecanoyl, n-C18:0) -> 2-Acyl-sn-glycero-3-phosphoethanolamine (n-C18:0) + H+ + Octadecanoate (n-C18:0)  (periplasm)

48. Phospholipase A1 (phosphatidylethanolamine, n-C18:1) (periplasm) (PLIPA1E181pp)
   H2O + Phosphatidylethanolamine (dioctadec-11-enoyl, n-C18:1) -> 2-Acyl-sn-glycero-3-phosphoethanolamine (n-C18:1) + H+ + Octadecenoate (n-C18:1)  (periplasm)

49. Phospholipase A1 (phosphatidylglycerol, n-C16:0) (periplasm) (PLIPA1G160pp)
   H2O + Phosphatidylglycerol (dihexadecanoyl, n-C16:0) -> 2-Acyl-sn-glycero-3-phosphoglycerol (n-C16:0) + H+ + Hexadecanoate (n-C16:0)  (periplasm)

50. Phospholipase A1 (phosphatidylglycerol, n-C16:1) (periplasm) (PLIPA1G161pp)
   H2O + Phosphatidylglycerol (dihexadec-9-enoyl, n-C16:1) -> 2-Acyl-sn-glycero-3-phosphoglycerol (n-C16:1) + H+ + Hexadecenoate (n-C16:1)  (periplasm)

51. Phospholipase A1 (phosphatidylglycerol, n-C18:0) (periplasm) (PLIPA1G180pp)
   H2O + Phosphatidylglycerol (dioctadecanoyl, n-C18:0) -> 2-Acyl-sn-glycero-3-phosphoglycerol (n-C18:0) + H+ + Octadecanoate (n-C18:0)  (periplasm)

52. Phospholipase A2 (phosphatidate, n-C16:0) (periplasm) (PLIPA2A160pp), EC 3.1.1.4
   H2O + 1,2-dihexadecanoyl-sn-glycerol 3-phosphate -> 1-hexadecanoyl-sn-glycerol 3-phosphate + H+ + Hexadecanoate (n-C16:0)  (periplasm)

53. Lysophospholipase L1 (2-acylglycerophosphotidate, n-C16:0) (periplasm) (LPLIPAL1A160pp), EC 3.1.1.5
   1-hexadecanoyl-sn-glycerol 3-phosphate + H2O -> Glycerol 3-phosphate + H+ + Hexadecanoate (n-C16:0)  (periplasm)

54. Phospholipase A2 (phosphatidate, n-C16:1) (periplasm) (PLIPA2A161pp)
   H2O + 1,2-dihexadec-9-enoyl-sn-glycerol 3-phosphate -> 1-hexadec-9-enoyl-sn-glycerol 3-phosphate + H+ + Hexadecenoate (n-C16:1)  (periplasm)

55. Lysophospholipase L1 (2-acylglycerophosphotidate, n-C16:1) (periplasm) (LPLIPAL1A161pp)
   1-hexadec-9-enoyl-sn-glycerol 3-phosphate + H2O -> Glycerol 3-phosphate + H+ + Hexadecenoate (n-C16:1)  (periplasm)

56. Phospholipase A2 (phosphatidylethanolamine, n-C18:0) (periplasm) (PLIPA2E180pp)
   H2O + Phosphatidylethanolamine (dioctadecanoyl, n-C18:0) -> 1-Acyl-sn-glycero-3-phosphoethanolamine (n-C18:0) + H+ + Octadecanoate (n-C18:0)  (periplasm)

57. Lysophospholipase L1 (2-acylglycerophosphoethanolamine, n-C18:0) (periplasm) (LPLIPAL1E180pp)
   1-Acyl-sn-glycero-3-phosphoethanolamine (n-C18:0) + H2O -> Sn-Glycero-3-phosphoethanolamine + H+ + Octadecanoate (n-C18:0)  (periplasm)

Genes: BHNFPM_01290, BHNFPM_02001, BHNFPM_02730, BHNFPM_02200, BHNFPM_03294, BHNFPM_02436, BHNFPM_03223, BHNFPM_04357, BHNFPM_02722, BHNFPM_02325, BHNFPM_02838, BHNFPM_02207, BHNFPM_03016